Fatty acid synthesis in an organism or community that the file does not name
Subsystem of MYb416 (Mvgnu/glyclact), a genome-scale metabolic model of an organism or community that the file does not name. It holds 4 reactions and 3 genes.
The model file names no subsystems; reactions are grouped by the subsystem or pathway that their identifiers have in BiGG, VMH, KEGG or MetaCyc, so a group may be only a fragment of its pathway.

1. Fatty acid biosynthesis (n-C14:1)
   Dodecanoyl-ACP (n-C12:0ACP) + 2 H+ + Malonyl-[acyl-carrier protein] + NADPH -> Acyl carrier protein + CO2 + H2O + NADP+ + Cis-tetradec-7-enoyl-[acyl-carrier protein] (n-C14:1)  (cytosol)
   Genes: DNICLGPH_03500

2. B-ketoacyl synthetase (octadecanoate), EC 2.3.1.41
   Acetyl-CoA + 23 H+ + 8 Malonyl CoA + 16 NADPH -> 8 CO2 + 9 CoA + 7 H2O + 16 NADP+ + Octadecanoate (n-C18:0)  (cytosol)
   Genes: DNICLGPH_02547 and DNICLGPH_03014

3. B-ketoacyl synthetase (n-C18:1)
   Acetyl-CoA + 22 H+ + 8 Malonyl CoA + 15 NADPH -> 8 CO2 + 9 CoA + 7 H2O + 15 NADP+ + Octadecenoate (n-C18:1)  (cytosol)
   Genes: DNICLGPH_02547 and DNICLGPH_03014

4. B-ketoacyl synthetase (n-C16:1)
   Acetyl-CoA + 19 H+ + 7 Malonyl CoA + 13 NADPH -> 7 CO2 + 8 CoA + 6 H2O + Hexadecenoate (n-C16:1) + 13 NADP+  (cytosol)
   Genes: DNICLGPH_02547 and DNICLGPH_03014

Genes: DNICLGPH_03500, DNICLGPH_02547, DNICLGPH_03014